Purine metabolism in an organism or community that the file does not name
Subsystem of SRR9205783.asm1 (Gibbons-Lab/2021_microbiome_course_data), a genome-scale metabolic model of an organism or community that the file does not name. It holds 10 reactions and 7 genes.
The model file names no subsystems; reactions are grouped by the subsystem or pathway that their identifiers have in BiGG, VMH, KEGG or MetaCyc, so a group may be only a fragment of its pathway.

1. DGTP:pyruvate 2-O-phosphotransferase, cytosol (AGPOP), EC 2.7.1.40
   DGDP + H+ + Phosphoenolpyruvate => DGTP + Pyruvate  (cytosol)
   Genes: k141_115_16

2. ANTDR
   ATP + Reduced FMN => DATP + FMN C17H19N4O9P + H2O  (cytosol)
   Genes: k141_74_69

3. AP3S
   ADP + ATP + 4 H+ => P1,P3-Bis(5-adenosyl) triphosphate + Diphosphate  (cytosol)
   Genes: k141_19_93

4. TPHAP
   H2O + P1,P3-Bis(5-adenosyl) triphosphate => ADP + AMP + 5 H+  (cytosol)

5. Deoxyguanosine kinase (DGNSK), EC 2.7.1.113, 2.7.1.145, 2.7.1.74
   ATP + Deoxyguanosine => ADP + DGMP + H+  (cytosol)
   Genes: k141_97_45

6. GDPDPKE
   ATP + GTP + 6 H+ => AMP + PppGpp  (cytosol)
   Genes: k141_77_116

7. PPGPPDPE
   H2O + PppGpp => GTP + 7 H+ + Diphosphate  (cytosol)
   Genes: k141_77_116

8. Nucleoside diphosphate kinase  ATPIDP (NDPK9), EC 2.7.4.6
   ATP + IDP <=> ADP + ITP  (cytosol)
   Genes: k141_121_5 or k141_96_29

9. RNTR2_2
   Reduced FMN + GTP => DGTP + FMN C17H19N4O9P + H2O  (cytosol)
   Genes: k141_74_69

10. DATP:pyruvate O2-phosphotransferase Purine metabolism EC:2.7.1.40 (r0280)
   DADP + H+ + Phosphoenolpyruvate => DATP + Pyruvate  (cytosol)
   Genes: k141_115_16